Pathway: Phosphotransferase system (PTS) - Mesorhizobium sp. WSM4904
KEGG pathway mews02060
Organism: Mesorhizobium sp. WSM4904 (Prokaryotes > Bacteria > Alphaproteobacteria > Mesorhizobium)
Genes are placed on KEGG's reference pathway by orthology. The organism may not use every step.
Only part of this genome's gene assignments is listed here.
Class: Environmental Information Processing > Membrane transport

The phosphoenolpyruvate (PEP)-dependent phosphotransferase system (PTS) is a major mechanism used by bacteria for uptake of carbohydrates, particularly hexoses, hexitols, and disaccharides, where the source of energy is from PEP. The PTS consists of two general components, enzyme I (EI) and histidine phosphocarrier protein (HPr), and of membrane-bound sugar specific permeases (enzymes II). Each enzyme II (EII) complex consists of one or two hydrophobic integral membrane domains (domains C and D) and two hydrophilic domains (domains A and B). EII complexes may exist as distinct proteins or as a single multidomain protein. The PTS catalyzes the uptake of carbohydrates and their conversion into their respective phosphoesters during transport. There are four successive phosphoryl transfers in the PTS. Initial autophosphorylation of EI, using PEP as a substrate, is followed by transfer of the phosphoryl group from EI to HPr. EIIA catalyzes the self-phosphoryl transfer from HPr after which the phosphoryl group is transferred to histidine or cysteine residues of EIIB. The sugar is transported through the membrane-bound EIIC and is phosphorylated by the appropriate sugar-specific EIIB.

[Interactions and regulation (reference wiring, genes placed by orthology)]
* Nitrogen is linked to ptsN (relation type not given).

[Genes]
* ptsN (QAZ47_10505): nitrogen PTS system EIIA component [K02806; EC 2.7.1.-]
* ptsP (QAZ47_01130): phosphoenolpyruvate-protein phosphotransferase (PTS system enzyme I) [K08483; EC 2.7.3.9]
* ptsP (QAZ47_09720): phosphotransferase system, enzyme I, PtsP [K08484; EC 2.7.3.9]
